Butanoate metabolism in Escherichia coli MP021017 6
Subsystem of AGORA2 Escherichia coli MP021017 6, a genome-scale metabolic model of Escherichia coli MP021017 6, version 2.01. It holds 10 reactions and 11 genes.

reaction | equation | compartment | EC | gene rule | PMID
3HBCOAE: (S)-3-Hydroxybutanoyl-coa[c] 3-epimerase | (S)-3-hydroxybutanoyl-CoA(4-) <-> (R)-3-hydroxybutanoyl-CoA(4-) | cytosol | 5.1.2.3 | (ECMP0210176_RS13520 or ECMP0210176_RS22010) or (ECMP0210176_RS13520 or ECMP0210176_RS22010) | -
ACACCTr: Acetyl-CoA:acetoacetyl-CoA transferase, reversible | Acetoacetyl-CoA + Acetate <-> Acetoacetate + Acetyl-CoA | cytosol | 2.8.3.8 | (ECMP0210176_RS12915 or ECMP0210176_RS09675) and (ECMP0210176_RS12920 or ECMP0210176_RS09675) | -
BDH: (R)-3-Hydroxybutanoate:NAD+ oxidoreductase | (R)-3-hydroxybutyrate + NAD+ <-> Acetoacetate + H+ + NADH | cytosol | 1.1.1.30 | ECMP0210176_RS15645 | -
BUTCTr: Acetyl-CoA:butyrate-CoA transferase, reversible | Acetate + Butanoyl-CoA <-> Acetyl-CoA + Butyrate | cytosol | 2.8.3.8 | (ECMP0210176_RS12920 or ECMP0210176_RS09675) and (ECMP0210176_RS12915 or ECMP0210176_RS09675) | -
GLUTCOADH2: glutaryl-CoA dehydrogenase | FAD + glutaryl-CoA(5-) + H+ -> crotonoyl-CoA(4-) + CO2 + FADH2 | cytosol | 1.3.8.6 | - | -
ACOAD1: acyl-CoA dehydrogenase (butanoyl-CoA) | crotonoyl-CoA(4-) + H+ + NADH <-> Butanoyl-CoA + NAD+ | cytosol | 1.3.8.1 | ECMP0210176_RS01625 | -
ACOAD1fi: acyl-CoA dehydrogenase (butanoyl-CoA) | Butanoyl-CoA + FAD -> crotonoyl-CoA(4-) + FADH2 | cytosol | - | WP_001412132.1 | -
MALDDH: malate decarboxylating oxidoreductase (decarboxylating) | D-Malate + NAD+ -> CO2 + NADH + Pyruvate | cytosol | 1.1.1.83 | ECMP0210176_RS10500 and ECMP0210176_RS10500 | -
SSALxr: succinate-semialdehyde dehydrogenase (NAD), reversible | H2O + NAD+ + Succinic semialdehyde <-> 2 H+ + NADH + Succinate | cytosol | 1.2.1.16, 1.2.1.24 | ECMP0210176_RS08510 | -
SSALyr: succinate-semialdehyde dehydrogenase (NADP), reversible | H2O + NADP+ + Succinic semialdehyde <-> 2 H+ + NADPH + Succinate | cytosol | 1.2.1.16 | ECMP0210176_RS15255 | -